471876.6 (emmamglass/PATHGENN): Synthesis and degradation of ketone bodies
Organism: Streptococcus pyogenes NZ131
3 reactions and 3 genes.
The model file names no subsystems; reactions are grouped by the subsystem or pathway that their identifiers have in BiGG, VMH, KEGG or MetaCyc, so a group may be only a fragment of its pathway.
Gene identifiers with a prefix, such as soz:Spy49_1271, appear to be sequence matches in KEGG and can belong to other species.

1. 3-Hydroxybutanoate:Nad+ Oxidoreductase, Glyoxysome (rxn34633_c), EC 1.1.1.30
   (R)-3-Hydroxybutanoate + NAD <=> NADH + H+ + Acetoacetate  (cytosol)
   Genes: soz:Spy49_1271

2. Succinyl-Coa:Acetoacetate Coa-Transferase (rxn00290_c), EC 2.8.3.5
   Acetoacetate + Succinyl-CoA <=> Succinate + Acetoacetyl-CoA  (cytosol)
   Genes: bfv:C628_06315

3. Hydroxymethylglutaryl Coa Synthase, Mitochondrial (rxn30395_c), EC 2.3.3.10, 4.1.3.5
   H2O + Acetyl-CoA + Acetoacetyl-CoA => HMG-CoA + CoA + H+  (cytosol)
   Genes: soz:Spy49_0695c

Genes: soz:Spy49_1271, soz:Spy49_0695c, bfv:C628_06315